Pyruvate metabolism in Gardnerella vaginalis
Subsystem of 2702.438 (emmamglass/bacterialvaginosis_interactions), a genome-scale metabolic model of Gardnerella vaginalis. It holds 4 reactions and 4 genes.
The model file names no subsystems; reactions are grouped by the subsystem or pathway that their identifiers have in BiGG, VMH, KEGG or MetaCyc, so a group may be only a fragment of its pathway.
The model names genes by KEGG entries, such as hde:HDEF_2129. These are probably homologs, not this organism's own genes.

1. Glyoxalase Ii (rxn33079_c), EC 3.1.2.6
   (R)-S-Lactoylglutathione + H2O <-> GSH + D-Lactate + H+  (cytosol)
   Genes: hde:HDEF_2129

2. Pyruvate Formate Lyase (rxn34258_c), EC 2.3.1.54
   CoA + Pyruvate <-> Acetyl-CoA + Formate  (cytosol)
   Genes: gvg:HMPREF0421_20633

3. NTP:pyruvate O2-phosphotransferase (rxn01667_c), EC 2.7.1.40
   NTP + Pyruvate <-> NDP + Phosphoenolpyruvate + H+  (cytosol)
   Genes: gvg:HMPREF0421_20976

4. Phosphoenolpyruvate Carboxylase (rxn32421_c), EC 4.1.1.31
   H2O + CO2 + Phosphoenolpyruvate <-> Phosphate + Oxaloacetate + H+  (cytosol)
   Genes: gvg:HMPREF0421_20155

Genes: hde:HDEF_2129, gvg:HMPREF0421_20155, gvg:HMPREF0421_20633, gvg:HMPREF0421_20976